One subsystem of EMBL GEMs Bacillus thuringiensis YBT 1518, a genome-scale metabolic model of Bacillus thuringiensis YBT 1518: 7 reactions and 1 gene.
The model file names no subsystems; reactions are grouped by the subsystem or pathway that their identifiers have in BiGG, VMH, KEGG or MetaCyc, so a group may be only a fragment of its pathway.

reaction | equation | compartment | EC | gene rule | PMID
FMN dependent monooxygenase  ethanesulfonate | O2 + Ethanesulfonate + Flavin mononucleotide reduced -> Acetaldehyde + FMN + H+ + H2O + Sulfite | cytosol | - | WP_023522248.1 | -
FmnRD dependent monooxygenase  methanesulfonate | Methanesulfonate + O2 + Flavin mononucleotide reduced -> Formaldehyde + FMN + H+ + H2O + Sulfite | cytosol | - | WP_023522248.1 | -
FMN dependent monooxygenase  butanesulfonate | O2 + Butanesulfonate + Flavin mononucleotide reduced -> Butanal + FMN + H+ + H2O + Sulfite | cytosol | - | WP_023522248.1 | -
FMN dependent monooxygenase  hexanesulfonate | O2 + Flavin mononucleotide reduced + Hexanesulfonate -> FMN + H+ + H2O + Sulfite + Hexanal | cytosol | - | WP_023522248.1 | -
FMN dependent monooxygenase  taurine | O2 + Taurine + Flavin mononucleotide reduced -> FMN + H+ + H2O + Sulfite + Aminoacetaldehyde | cytosol | - | WP_023522248.1 | -
FMN dependent monooxygenase  sulfoacetate | O2 + Flavin mononucleotide reduced + Sulfoacetate -> FMN + Glyoxylate + H+ + H2O + Sulfite | cytosol | - | WP_023522248.1 | -
FMN dependent monooxygenase  isethionate | O2 + Flavin mononucleotide reduced + Isethionate -> FMN + Glycolaldehyde + H+ + H2O + Sulfite | cytosol | - | WP_023522248.1 | -

Subsystem: Phosphate and sulfur